bin_001 (David-Lee86/min-com-choc): indole-3-acetate biosynthesis VI (bacteria)
Organism: an organism or community that the file does not name
3 reactions and 5 genes.

- L-tryptophan + 2-oxoglutarate ⇌ (indol-3-yl)pyruvate + L-glutamate in the cytosol. L-Tryptophan:2-oxoglutarate aminotransferase, encoded by (bin_001_contig8_421855_423003_-) or (bin_001_contig8_423057_424259_-).
- H+ + (indol-3-yl)pyruvate → CO2 + (indol-3-yl)acetaldehyde in the cytosol. Indol-3-yl-pyruvate carboxy-lyase, encoded by (bin_001_contig8_8088_9230_-) or (bin_001_contig8_7498_8199_-) or (bin_001_contig5_97268_99004_+).
- (indol-3-yl)acetaldehyde + dioxygen + H2O → H+ + (indol-3-yl)acetate + hydrogen peroxide in the cytosol. indole-3-acetaldehyde:oxygen oxidoreductase, no gene assigned.

Genes: bin_001_contig8_8088_9230_-, bin_001_contig8_7498_8199_-, bin_001_contig5_97268_99004_+, bin_001_contig8_421855_423003_-, bin_001_contig8_423057_424259_-